A KEGG organism pathway
Organism: Hymenobacter nivis (Prokaryotes > Bacteria > Bacteroidota > Hymenobacter)
Derived from the reference map by orthology, which does not show that the pathway is active here.
Only part of this genome's gene assignments is listed here. (part 5 of 5)

Further reactions:
Cellobiose <=> D-Glucose. Cellobiose + H2O <=> 2 D-Glucose (R00306, EC 3.2.1.21). Catalysed by beta-glucosidase: DDQ68_06175, DDQ68_06610; beta-glucosidase: DDQ68_06885.
Cellulose <=> Cellodextrin. Cellulose + H2O <=> Cellulose + Cellodextrin (R11307, EC 3.2.1.4). Catalysed by endoglucanase: DDQ68_08965, DDQ68_20670.
Cellodextrin <=> Cellobiose. Cellodextrin + (n-2) H2O <=> (n-2) D-Glucose + Cellobiose (R02887, EC 3.2.1.21). Catalysed by beta-glucosidase: DDQ68_06175, DDQ68_06610; beta-glucosidase: DDQ68_06885.
Cellodextrin <=> Cellobiose (R11308, EC 3.2.1.4). Catalysed by endoglucanase: DDQ68_08965, DDQ68_20670.
beta-D-Glucoside <=> D-Glucose. beta-D-Glucoside + H2O <=> D-Glucose + ROH (R03527, EC 3.2.1.21). Catalysed by beta-glucosidase: DDQ68_06175, DDQ68_06610; beta-glucosidase: DDQ68_06885.
D-Glucuronolactone <=> D-Glucarate. D-Glucuronolactone + NAD+ + 2 H2O <=> D-Glucarate + NADH + H+ (R02957, EC 1.2.1.3). Catalysed by aldehyde dehydrogenase (NAD+): DDQ68_17815.
Indole-3-acetaldehyde <=> Indole-3-acetate. Indole-3-acetaldehyde + NAD+ + H2O <=> Indole-3-acetate + NADH + H+ (R02678, EC 1.2.1.3). Catalysed by aldehyde dehydrogenase (NAD+): DDQ68_17815.
(Indol-3-yl)acetamide <=> Indole-3-acetate. (Indol-3-yl)acetamide + H2O <=> Indole-3-acetate + Ammonia (R03096, EC 3.5.1.4). Catalysed by amidase: DDQ68_10275.
Phenylacetyl-CoA <=> Phenylacetic acid. Phenylacetyl-CoA + H2O <=> Phenylacetic acid + CoA (R09840, EC 3.1.2.-). Catalysed by acyl-CoA thioesterase: paaD (DDQ68_08535).
L-Formylkynurenine <=> Formylanthranilate. L-Formylkynurenine + H2O <=> Formylanthranilate + L-Alanine (R03936, EC 3.7.1.3). Catalysed by kynureninase: kynU.
Formylanthranilate <=> Anthranilate. Formylanthranilate + H2O <=> Formate + Anthranilate (R00988, EC 3.5.1.9). Catalysed by arylformamidase: DDQ68_07900.
Anthranilate <=> L-Kynurenine. L-Kynurenine + H2O <=> Anthranilate + L-Alanine (R00987, EC 3.7.1.3). Catalysed by kynureninase: kynU.
3-Hydroxyanthranilate <=> Cinnavalininate. 2 3-Hydroxyanthranilate + 4 Oxygen <=> Cinnavalininate + 2 Superoxide + 2 Hydrogen peroxide + 2 H+ (R02670, EC 1.11.1.21). Catalysed by catalase-peroxidase: katG.
Nicotinate D-ribonucleoside <=> Nicotinate. Nicotinate D-ribonucleoside + Orthophosphate <=> Nicotinate + alpha-D-Ribose 1-phosphate + H+ (R02295, EC 2.4.2.1). Catalysed by purine-nucleoside phosphorylase: DDQ68_21430.
dGDP <=> dGTP. dGTP + Pyruvate <=> dGDP + Phosphoenolpyruvate (R01858, EC 2.7.1.40). Catalysed by pyruvate kinase: pyk.
Links Enzyme N6-(lipoyl)lysine + 4-Methyl-2-oxopentanoate and [Dihydrolipoyllysine-residue (2-methylpropanoyl)transferase] S-(3-methylbutanoyl)dihydrolipoyllysine. 4-Methyl-2-oxopentanoate + Enzyme N6-(lipoyl)lysine <=> [Dihydrolipoyllysine-residue (2-methylpropanoyl)transferase] S-(3-methylbutanoyl)dihydrolipoyllysine + CO2 (R01702, EC 1.2.4.4). Catalysed by 2-oxoisovalerate dehydrogenase E1 component: DDQ68_17220.
1,4-beta-D-Mannan <=> D-Mannose. 1,4-beta-D-Mannan + (n-1) H2O <=> n D-Mannose (R01332, EC 3.2.1.78). Catalysed by mannan endo-1,4-beta-mannosidase: DDQ68_01210, DDQ68_08000, DDQ68_08005.
4-Guanidinobutanamide <=> 4-Guanidinobutanoate. 4-Guanidinobutanamide + H2O <=> 4-Guanidinobutanoate + Ammonia (R03180, EC 3.5.1.4). Catalysed by amidase: DDQ68_10275.
Indole <=> L-Tryptophan. L-Serine + Indole <=> L-Tryptophan + H2O (R00674, EC 4.2.1.20). Catalysed by tryptophan synthase beta chain: trpB.
Pyridoxal phosphate <=> Pyridoxamine phosphate. Pyridoxamine phosphate + H2O + Oxygen <=> Pyridoxal phosphate + Ammonia + Hydrogen peroxide (R00277, EC 1.4.3.5). Catalysed by pyridoxamine 5'-phosphate oxidase: pdxH.
D-Glucono-1,5-lactone <=> beta-D-Glucose. beta-D-Glucose + NAD+ <=> D-Glucono-1,5-lactone + NADH + H+ (R01520, EC 1.1.1.47). Catalysed by glucose 1-dehydrogenase: DDQ68_07890.
D-Glucono-1,5-lactone <=> beta-D-Glucose. beta-D-Glucose + NADP+ <=> D-Glucono-1,5-lactone + NADPH + H+ (R01521, EC 1.1.1.47). Catalysed by glucose 1-dehydrogenase: DDQ68_07890.
D-Gluconic acid <=> 6-Phospho-D-gluconate. ATP + D-Gluconic acid <=> ADP + 6-Phospho-D-gluconate (R01737, EC 2.7.1.12). Catalysed by gluconokinase: DDQ68_16670.
O-Phospho-L-serine <=> L-Cysteine. O-Phospho-L-serine + Hydrogen sulfide <=> L-Cysteine + Orthophosphate (R07274, EC 2.5.1.47). Catalysed by cysteine synthase: cysK.
Tryptamine <=> Indole-3-acetaldehyde. Tryptamine + H2O + Oxygen <=> Indole-3-acetaldehyde + Ammonia + Hydrogen peroxide (R02173, EC 1.4.3.4). Catalysed by monoamine oxidase: DDQ68_05880.
dTTP <=> dTMP. dTTP + H2O <=> dTMP + Diphosphate (R11323, EC 3.6.1.-). Catalysed by nucleoside triphosphate pyrophosphatase: maf.
3-Oxopimeloyl-CoA <=> Glutaryl-CoA. 3-Oxopimeloyl-CoA + CoA <=> Glutaryl-CoA + Acetyl-CoA (R05586, EC 2.3.1.16). Catalysed by acetyl-CoA acyltransferase: DDQ68_18360.
ADP-glucose <=> alpha-Maltose 1-phosphate. ADP-glucose + D-Glucose 1-phosphate <=> ADP + alpha-Maltose 1-phosphate (R11530, EC 2.4.1.342). Catalysed by alpha-maltose-1-phosphate synthase: DDQ68_13555.
Starch <=> alpha-D-Glucose. Starch + H2O <=> D-Glucose + Starch (R01790, EC 3.2.1.3). Catalysed by glucan 1,4-alpha-glucosidase: DDQ68_01750.
Starch <=> Dextrin. Starch <=> Dextrin + Maltose (R02112, EC 3.2.1.1). Catalysed by alpha-amylase: DDQ68_05025.
Maltodextrin <=> Maltose. Maltodextrin + H2O <=> Maltose (R11262, EC 3.2.1.1). Catalysed by alpha-amylase: DDQ68_05025.
Maltose <=> D-Glucose. Maltose + H2O <=> 2 D-Glucose (R00028, EC 3.2.1.20). Catalysed by alpha-glucosidase: DDQ68_10115.
Maltose <=> D-Glucose. Amylose + n D-Glucose <=> n Maltose (R05196, EC 2.4.1.25). Catalysed by 4-alpha-glucanotransferase: DDQ68_17025.
4a-Hydroxytetrahydrobiopterin <=> Dihydrobiopterin. 4a-Hydroxytetrahydrobiopterin <=> Dihydrobiopterin + H2O (R04734, EC 4.2.1.96). Catalysed by 4a-hydroxytetrahydrobiopterin dehydratase: DDQ68_21945.
Naringenin <=> Naringenin 7-O-beta-D-glucoside. Naringenin 7-O-beta-D-glucoside + H2O <=> Naringenin + beta-D-Glucose (R13081, EC 3.2.1.21). Catalysed by beta-glucosidase: DDQ68_06175, DDQ68_06610; beta-glucosidase: DDQ68_06885.
Tyramine <=> 4-Hydroxyphenylacetaldehyde. Tyramine + H2O + Oxygen <=> 4-Hydroxyphenylacetaldehyde + Ammonia + Hydrogen peroxide (R02382, EC 1.4.3.4). Catalysed by monoamine oxidase: DDQ68_05880.
(S)-4-Hydroxymandelonitrile <=> Dhurrin. Dhurrin + H2O <=> (S)-4-Hydroxymandelonitrile + beta-D-Glucose (R10035, EC 3.2.1.21). Catalysed by beta-glucosidase: DDQ68_06175, DDQ68_06610; beta-glucosidase: DDQ68_06885.
Reduced FMN <=> Dimethylbenzimidazole. Reduced FMN + Oxygen <=> Dimethylbenzimidazole + D-Erythrose 4-phosphate + H2O (R09083, EC 1.13.11.79). Catalysed by 5,6-dimethylbenzimidazole synthase: bluB (DDQ68_09705).
Dopamine <=> 3,4-Dihydroxyphenylacetaldehyde. Dopamine + H2O + Oxygen <=> 3,4-Dihydroxyphenylacetaldehyde + Ammonia + Hydrogen peroxide (R04300, EC 1.4.3.4). Catalysed by monoamine oxidase: DDQ68_05880.
3-Methoxytyramine <=> 3-Methoxy-4-hydroxyphenylacetaldehyde. 3-Methoxytyramine + H2O + Oxygen <=> 3-Methoxy-4-hydroxyphenylacetaldehyde + Hydrogen peroxide + Ammonia (R04890, EC 1.4.3.4). Catalysed by monoamine oxidase: DDQ68_05880.
5-Oxoproline <=> L-Glutamate. ATP + 5-Oxoproline + 2 H2O <=> ADP + Orthophosphate + L-Glutamate (R00251, EC 3.5.2.9). Catalysed by 5-oxoprolinase (ATP-hydrolysing) subunit A: DDQ68_17495.
Propanoate <=> Propanoyl-CoA. ATP + Propanoate + CoA <=> AMP + Diphosphate + Propanoyl-CoA (R00925, EC 6.2.1.1, 6.2.1.17). Catalysed by acetyl-CoA synthetase: acs; propionyl-CoA synthetase: prpE (DDQ68_06105).
D-Tagatose 6-phosphate <=> D-Tagatose 1,6-bisphosphate. D-Tagatose 6-phosphate + ATP <=> D-Tagatose 1,6-bisphosphate + ADP (R03236, EC 2.7.1.11). Catalysed by 6-phosphofructokinase 1: pfkA.
D-Tagatose 6-phosphate <=> D-Tagatose 1,6-bisphosphate. CTP + D-Tagatose 6-phosphate <=> CDP + D-Tagatose 1,6-bisphosphate (R03237, EC 2.7.1.11). Catalysed by 6-phosphofructokinase 1: pfkA.
D-Tagatose 6-phosphate <=> D-Tagatose 1,6-bisphosphate. UTP + D-Tagatose 6-phosphate <=> UDP + D-Tagatose 1,6-bisphosphate (R03238, EC 2.7.1.11). Catalysed by 6-phosphofructokinase 1: pfkA.
D-Tagatose 6-phosphate <=> D-Tagatose 1,6-bisphosphate. ITP + D-Tagatose 6-phosphate <=> IDP + D-Tagatose 1,6-bisphosphate (R03239, EC 2.7.1.11). Catalysed by 6-phosphofructokinase 1: pfkA.
myo-Inositol 4-phosphate <=> myo-Inositol. myo-Inositol 4-phosphate + H2O <=> myo-Inositol + Orthophosphate (R01186, EC 3.1.3.25). Catalysed by myo-inositol-1(or 4)-monophosphatase: DDQ68_14460.
4-Aminobutyraldehyde <=> 4-Aminobutanoate. 4-Aminobutyraldehyde + NADP+ + H2O <=> 4-Aminobutanoate + NADPH + H+ (R01986, EC 1.2.1.3). Catalysed by aldehyde dehydrogenase (NAD+): DDQ68_17815.
4-Aminobutyraldehyde <=> 4-Aminobutanoate. 4-Aminobutyraldehyde + NAD+ + H2O <=> 4-Aminobutanoate + NADH + H+ (R02549, EC 1.2.1.3). Catalysed by aldehyde dehydrogenase (NAD+): DDQ68_17815.
5-Hydroxy-N-formylkynurenine <=> 5-Hydroxykynurenine. 5-Hydroxy-N-formylkynurenine + H2O <=> 5-Hydroxykynurenine + Formate (R04911, EC 3.5.1.9). Catalysed by arylformamidase: DDQ68_07900.
L-Noradrenaline <=> 3,4-Dihydroxymandelaldehyde. L-Noradrenaline + H2O + Oxygen <=> 3,4-Dihydroxymandelaldehyde + Ammonia + Hydrogen peroxide (R02532, EC 1.4.3.4). Catalysed by monoamine oxidase: DDQ68_05880.
3,4-Dihydroxymandelaldehyde <=> L-Adrenaline. L-Adrenaline + H2O + Oxygen <=> 3,4-Dihydroxymandelaldehyde + Methylamine + Hydrogen peroxide (R02919, EC 1.4.3.4). Catalysed by monoamine oxidase: DDQ68_05880.
L-Metanephrine <=> 3-Methoxy-4-hydroxyphenylglycolaldehyde. L-Metanephrine + H2O + Oxygen <=> 3-Methoxy-4-hydroxyphenylglycolaldehyde + Hydrogen peroxide + Methylamine (R04894, EC 1.4.3.4). Catalysed by monoamine oxidase: DDQ68_05880.
L-Normetanephrine <=> 3-Methoxy-4-hydroxyphenylglycolaldehyde. L-Normetanephrine + H2O + Oxygen <=> 3-Methoxy-4-hydroxyphenylglycolaldehyde + Ammonia + Hydrogen peroxide (R04893, EC 1.4.3.4). Catalysed by monoamine oxidase: DDQ68_05880.
L-Glutamate 5-semialdehyde <=> L-Glutamate. L-Glutamate 5-semialdehyde + NAD+ + H2O <=> L-Glutamate + NADH + H+ (R00245, EC 1.2.1.88). Catalysed by 1-pyrroline-5-carboxylate dehydrogenase: pruA.
UDP-L-arabinose <=> UDP-L-arabinofuranose (R09009, EC 5.4.99.9). Catalysed by UDP-galactopyranose mutase: glf.
sn-Glycerol 3-phosphate <=> 1-Acyl-sn-glycerol 3-phosphate. Acyl phosphate + sn-Glycerol 3-phosphate <=> 1-Acyl-sn-glycerol 3-phosphate + Orthophosphate (R12241, EC 2.3.1.275). Catalysed by acyl phosphate:glycerol-3-phosphate acyltransferase: plsY (DDQ68_18550).
1,2-Diacyl-sn-glycerol <=> Phosphatidate. ATP + 1,2-Diacyl-sn-glycerol <=> ADP + Phosphatidate (R02240, EC 2.7.1.107). Catalysed by diacylglycerol kinase (ATP): DDQ68_15190.
N-Acetyl-D-glucosamine 6-phosphate <=> D-Glucosamine 6-phosphate. N-Acetyl-D-glucosamine 6-phosphate + H2O <=> D-Glucosamine 6-phosphate + Acetate (R02059, EC 3.5.1.25). Catalysed by N-acetylglucosamine-6-phosphate deacetylase: nagA (DDQ68_01620).
N-Acetyl-D-glucosamine 6-phosphate <=> N-Acetylmuramic acid 6-phosphate. (R)-Lactate + N-Acetyl-D-glucosamine 6-phosphate <=> N-Acetylmuramic acid 6-phosphate + H2O (R08555, EC 4.2.1.126). Catalysed by N-acetylmuramic acid 6-phosphate etherase: murQ (DDQ68_18320).
Globotriaosylceramide <=> Globoside. H2O + Globoside <=> N-Acetyl-D-galactosamine + Globotriaosylceramide (R05963, EC 3.2.1.52). Catalysed by hexosaminidase: DDQ68_00530.
GM3 <=> GM2. GM2 + H2O <=> GM3 + N-Acetyl-D-galactosamine (R06004, EC 3.2.1.52). Catalysed by hexosaminidase: DDQ68_00530.
4-Deoxy-L-threo-hex-4-enopyranuronate <=> 5-Dehydro-4-deoxy-D-glucuronate (R13196, EC 4.2.99.25). Catalysed by unsaturated pyranuronate lyase: DDQ68_13375.
Phosphatidylglycerophosphate <=> Phosphatidylglycerol. Phosphatidylglycerophosphate + H2O <=> Phosphatidylglycerol + Orthophosphate (R02029, EC 3.1.3.27). Catalysed by phosphatidylglycerophosphatase A: DDQ68_10510.
D-Glucose 6-phosphate <=> D-Fructose 6-phosphate (R00771, EC 5.3.1.9). Catalysed by transaldolase / glucose-6-phosphate isomerase: tal.
D-Glucose 6-phosphate <=> 1D-myo-Inositol 3-phosphate (R07324, EC 5.5.1.4). Catalysed by myo-inositol-1-phosphate synthase: DDQ68_10505.
Lactosylceramide sulfate <=> Gangliotriaosylceramide-II3 sulfate. Gangliotriaosylceramide-II3 sulfate + H2O <=> Lactosylceramide sulfate + N-Acetyl-D-galactosamine (R12963, EC 3.2.1.52). Catalysed by hexosaminidase: DDQ68_00530.
Glutathione <=> Cys-Gly. Glutathione + H2O <=> Cys-Gly + L-Glutamate (R00494, EC 3.4.19.13). Catalysed by gamma-glutamyltranspeptidase / glutathione hydrolase: ggt (DDQ68_10140).
Cys-Gly <=> Glycine + L-Cysteine. Cys-Gly + H2O <=> L-Cysteine + Glycine (R00899, EC 3.4.11.1, 3.4.11.2). Catalysed by leucyl aminopeptidase: DDQ68_05460; aminopeptidase N: DDQ68_01010, DDQ68_12935.
Glutathione <=> (5-L-Glutamyl)-L-amino acid. Glutathione + L-Amino acid <=> Cys-Gly + (5-L-Glutamyl)-L-amino acid (R01262, EC 2.3.2.2). Catalysed by gamma-glutamyltranspeptidase / glutathione hydrolase: ggt.
R-S-Glutathione <=> R-S-Cysteinylglycine. R-S-Glutathione + H2O <=> R-S-Cysteinylglycine + L-Glutamate (R03916, EC 2.3.2.2). Catalysed by gamma-glutamyltranspeptidase / glutathione hydrolase: ggt.
R-S-Cysteinylglycine <=> S-Substituted L-cysteine. R-S-Cysteinylglycine + H2O <=> S-Substituted L-cysteine + Glycine (R04951, EC 3.4.11.1, 3.4.11.2). Catalysed by leucyl aminopeptidase: DDQ68_05460; aminopeptidase N: DDQ68_01010, DDQ68_12935.
L-Asparagine <=> L-Aspartate. ATP + L-Aspartate + L-Glutamine + H2O <=> AMP + Diphosphate + L-Asparagine + L-Glutamate (R00578, EC 6.3.5.4). Catalysed by asparagine synthase (glutamine-hydrolysing): asnB (DDQ68_20235).
ITP <=> IMP. ITP + H2O <=> IMP + Diphosphate (R00720, EC 3.6.1.66). Catalysed by XTP/dITP diphosphohydrolase: rdgB.
Ethanol <=> Acetaldehyde. Ethanol + NADP+ <=> Acetaldehyde + NADPH + H+ (R00746, EC 1.1.1.2). Catalysed by alcohol dehydrogenase (NADP+): DDQ68_12185, DDQ68_19135.
2-Oxosuccinamate <=> Oxaloacetate. 2-Oxosuccinamate + H2O <=> Oxaloacetate + Ammonia (R00348, EC 3.5.1.3). Catalysed by omega-amidase: DDQ68_17690.
Acyl-[acyl-carrier protein] <=> trans-2,3-Dehydroacyl-[acyl-carrier protein]. Acyl-[acyl-carrier protein] + NADP+ <=> trans-2,3-Dehydroacyl-[acyl-carrier protein] + NADPH + H+ (R01404, EC 1.3.1.10). Catalysed by enoyl-[acyl-carrier protein] reductase I: DDQ68_20720.
D-Xylose <=> D-Xylulose (R01432, EC 5.3.1.5). Catalysed by xylose isomerase: xylA.
Deoxycytidine <=> dCMP. ATP + Deoxycytidine <=> ADP + dCMP (R01666, EC 2.7.1.74). Catalysed by deoxyadenosine/deoxycytidine kinase: DDQ68_21100.
Pyridoxal <=> Pyridoxamine. Pyridoxamine + H2O + Oxygen <=> Pyridoxal + Ammonia + Hydrogen peroxide (R01710, EC 1.4.3.5). Catalysed by pyridoxamine 5'-phosphate oxidase: pdxH.
Pyridoxal <=> Pyridoxine. Pyridoxine + Oxygen <=> Pyridoxal + Hydrogen peroxide (R01711, EC 1.4.3.5). Catalysed by pyridoxamine 5'-phosphate oxidase: pdxH.
O-Acetyl-L-homoserine <=> L-Homoserine. Acetyl-CoA + L-Homoserine <=> CoA + O-Acetyl-L-homoserine (R01776, EC 2.3.1.31). Catalysed by homoserine O-acetyltransferase/O-succinyltransferase: metX.
Imidazole-4-acetaldehyde <=> Imidazole-4-acetate. Imidazole-4-acetaldehyde + NAD+ + H2O <=> Imidazole-4-acetate + NADH + H+ (R04065, EC 1.2.1.3). Catalysed by aldehyde dehydrogenase (NAD+): DDQ68_17815.
N-Methylhistamine <=> Methylimidazole acetaldehyde. N-Methylhistamine + H2O + Oxygen <=> Methylimidazole acetaldehyde + Ammonia + Hydrogen peroxide (R04674, EC 1.4.3.4). Catalysed by monoamine oxidase: DDQ68_05880.
Nicotinamide-beta-riboside <=> Nicotinamide. Nicotinamide-beta-riboside + Orthophosphate <=> Nicotinamide + alpha-D-Ribose 1-phosphate (R02294, EC 2.4.2.1). Catalysed by purine-nucleoside phosphorylase: DDQ68_21430.
L-Rhamnose <=> L-Rhamnulose (R02437, EC 5.3.1.14). Catalysed by L-rhamnose isomerase / sugar isomerase: DDQ68_21650.
Deoxyuridine <=> Uracil. Deoxyuridine + Orthophosphate <=> Uracil + 2-Deoxy-D-ribose 1-phosphate (R02484, EC 2.4.2.1). Catalysed by purine-nucleoside phosphorylase: DDQ68_21430.
(R)-S-Lactoylglutathione <=> Methylglyoxal. (R)-S-Lactoylglutathione <=> Glutathione + Methylglyoxal (R02530, EC 4.4.1.5). Catalysed by lactoylglutathione lyase: DDQ68_06860.
beta-D-Fructose 6-phosphate <=> alpha-D-Glucose 6-phosphate. alpha-D-Glucose 6-phosphate <=> beta-D-Fructose 6-phosphate (R02740, EC 5.3.1.9). Catalysed by transaldolase / glucose-6-phosphate isomerase: tal.
2-Deoxy-D-ribose 5-phosphate <=> D-Glyceraldehyde 3-phosphate. 2-Deoxy-D-ribose 5-phosphate <=> D-Glyceraldehyde 3-phosphate + Acetaldehyde (R01066, EC 4.1.2.4). Catalysed by deoxyribose-phosphate aldolase: deoC (DDQ68_12470).
UDP-N-acetylmuramoyl-L-alanine <=> UDP-N-acetylmuramoyl-L-alanyl-D-glutamate. ATP + UDP-N-acetylmuramoyl-L-alanine + D-Glutamate <=> ADP + Orthophosphate + UDP-N-acetylmuramoyl-L-alanyl-D-glutamate (R02783, EC 6.3.2.9). Catalysed by UDP-N-acetylmuramoylalanine--D-glutamate ligase: murD (DDQ68_22160).
UDP-N-acetylmuramoyl-L-alanyl-gamma-D-glutamyl-L-lysine <=> UDPMurNAc(oyl-L-Ala-D-gamma-Glu-L-Lys-D-Ala-D-Ala). ATP + UDP-N-acetylmuramoyl-L-alanyl-gamma-D-glutamyl-L-lysine + D-Alanyl-D-alanine <=> ADP + Orthophosphate + UDPMurNAc(oyl-L-Ala-D-gamma-Glu-L-Lys-D-Ala-D-Ala) (R04573, EC 6.3.2.10). Catalysed by UDP-N-acetylmuramoyl-tripeptide--D-alanyl-D-alanine ligase: DDQ68_17675.
UDPMurNAc(oyl-L-Ala-D-gamma-Glu-L-Lys-D-Ala-D-Ala) <=> MurAc(oyl-L-Ala-D-gamma-Glu-L-Lys-D-Ala-D-Ala)-diphospho-undecaprenol. UDPMurNAc(oyl-L-Ala-D-gamma-Glu-L-Lys-D-Ala-D-Ala) + di-trans,poly-cis-Undecaprenyl phosphate <=> UMP + MurAc(oyl-L-Ala-D-gamma-Glu-L-Lys-D-Ala-D-Ala)-diphospho-undecaprenol (R05629, EC 2.7.8.13). Catalysed by phospho-N-acetylmuramoyl-pentapeptide-transferase: DDQ68_22155.
MurAc(oyl-L-Ala-D-gamma-Glu-L-Lys-D-Ala-D-Ala)-diphospho-undecaprenol <=> Undecaprenyl-diphospho-N-acetylmuramoyl-(N-acetylglucosamine)-L-alanyl-gamma-D-glutamyl-L-lysyl-D-alanyl-D-alanine. MurAc(oyl-L-Ala-D-gamma-Glu-L-Lys-D-Ala-D-Ala)-diphospho-undecaprenol + UDP-N-acetyl-alpha-D-glucosamine <=> Undecaprenyl-diphospho-N-acetylmuramoyl-(N-acetylglucosamine)-L-alanyl-gamma-D-glutamyl-L-lysyl-D-alanyl-D-alanine + UDP (R05662, EC 2.4.1.227). Catalysed by UDP-N-acetylglucosamine--N-acetylmuramyl-(pentapeptide) pyrophosphoryl-undecaprenol N-acetylglucosamine transferase: murG.
XTP <=> Xanthosine 5'-phosphate. XTP + H2O <=> Xanthosine 5'-phosphate + Diphosphate (R02720, EC 3.6.1.66). Catalysed by XTP/dITP diphosphohydrolase: rdgB.
5-Hydroxyindoleacetaldehyde <=> Serotonin. Serotonin + H2O + Oxygen <=> 5-Hydroxyindoleacetaldehyde + Ammonia + Hydrogen peroxide (R02908, EC 1.4.3.4). Catalysed by monoamine oxidase: DDQ68_05880.
4-Trimethylammoniobutanal <=> 4-Trimethylammoniobutanoate. 4-Trimethylammoniobutanal + NAD+ + H2O <=> 4-Trimethylammoniobutanoate + NADH + H+ (R03283, EC 1.2.1.3). Catalysed by aldehyde dehydrogenase (NAD+): DDQ68_17815.
Cyanate <=> Carbamate. Cyanate + H+ + HCO3- <=> CO2 + Carbamate (R03546, EC 4.2.1.104). Catalysed by cyanate lyase: cynS (DDQ68_19745).
Carbamate <=> Carbamoyl phosphate. ATP + Carbamate <=> ADP + Carbamoyl phosphate (R01395, EC 6.3.5.5). Catalysed by carbamoyl-phosphate synthase large subunit: DDQ68_03775; carbamoyl-phosphate synthase small subunit: DDQ68_03760.
Aminoacetone <=> Methylglyoxal. Aminoacetone + H2O + Oxygen <=> Methylglyoxal + Ammonia + Hydrogen peroxide (R02529, EC 1.4.3.4). Catalysed by monoamine oxidase: DDQ68_05880.
Glutaminyl-tRNA <=> L-Glutamyl-tRNA(Gln). Glutaminyl-tRNA + L-Glutamate + Orthophosphate + ADP <=> L-Glutamyl-tRNA(Gln) + L-Glutamine + ATP + H2O (R03905, EC 6.3.5.7). Catalysed by aspartyl-tRNA(Asn)/glutamyl-tRNA(Gln) amidotransferase subunit A: gatA (DDQ68_13615); aspartyl-tRNA(Asn)/glutamyl-tRNA(Gln) amidotransferase subunit B: gatB (DDQ68_03395); aspartyl-tRNA(Asn)/glutamyl-tRNA(Gln) amidotransferase subunit C: DDQ68_10870.
Globoside <=> alpha-D-Galactosyl-(1->4)-beta-D-galactosyl-(1->4)-beta-D-glucosyl-(1<->1)-ceramide. alpha-D-Galactosyl-(1->4)-beta-D-galactosyl-(1->4)-beta-D-glucosyl-(1<->1)-ceramide + N-Acetyl-D-galactosamine <=> Globoside + H2O (R04184, EC 3.2.1.52). Catalysed by hexosaminidase: DDQ68_00530.
N-Acetyl-D-galactosaminyl-(N-acetylneuraminyl)-D-galactosyl-D-glucosylceramide <=> GM3. N-Acetyl-D-galactosaminyl-(N-acetylneuraminyl)-D-galactosyl-D-glucosylceramide + H2O <=> GM3 + N-Acetyl-D-galactosamine (R04586, EC 3.2.1.52). Catalysed by hexosaminidase: DDQ68_00530.
5-Hydroxyindoleacetaldehyde <=> 5-Hydroxyindoleacetate. 5-Hydroxyindoleacetaldehyde + NAD+ + H2O <=> 5-Hydroxyindoleacetate + H+ + NADH (R04903, EC 1.2.1.3). Catalysed by aldehyde dehydrogenase (NAD+): DDQ68_17815.
5-Hydroxykynurenamine <=> 4,6-Dihydroxyquinoline. 5-Hydroxykynurenamine + H2O + Oxygen <=> 4,6-Dihydroxyquinoline + Ammonia + Hydrogen peroxide + H2O (R04908, EC 1.4.3.4). Catalysed by monoamine oxidase: DDQ68_05880.
Se-Methyl-L-selenocysteine <=> Methaneselenol. Se-Methyl-L-selenocysteine + H2O <=> Pyruvate + Ammonia + Methaneselenol (R09366, EC 4.4.1.1). Catalysed by cystathionine gamma-lyase: DDQ68_11665.
L-Selenomethionine <=> Methaneselenol. L-Selenomethionine + H2O <=> Methaneselenol + Ammonia + 2-Oxobutanoate (R04770, EC 4.4.1.1). Catalysed by cystathionine gamma-lyase: DDQ68_11665.
L-Selenomethionine <=> Selenomethionyl-tRNA(Met). ATP + L-Selenomethionine + tRNA(Met) <=> AMP + Diphosphate + Selenomethionyl-tRNA(Met) (R04773, EC 6.1.1.10). Catalysed by methionyl-tRNA synthetase: DDQ68_19780.
GA2 <=> Lactosylceramide. GA2 + H2O <=> Lactosylceramide + N-Acetyl-D-galactosamine (R03492, EC 3.2.1.52). Catalysed by hexosaminidase: DDQ68_00530.
trans-3-Chloroacrylic acid <=> trans-3-Chloroallyl aldehyde. trans-3-Chloroallyl aldehyde + H2O <=> trans-3-Chloroacrylic acid + 2 H+ (R05237, EC 1.2.1.3). Catalysed by aldehyde dehydrogenase (NAD+): DDQ68_17815.
cis-3-Chloroacrylic acid <=> cis-3-Chloroallyl aldehyde. cis-3-Chloroallyl aldehyde + H2O <=> cis-3-Chloroacrylic acid + 2 H+ (R05238, EC 1.2.1.3). Catalysed by aldehyde dehydrogenase (NAD+): DDQ68_17815.
Chloroacetic acid <=> Chloroacetaldehyde. Chloroacetaldehyde + NAD+ + H2O <=> Chloroacetic acid + NADH + H+ (R05286, EC 1.2.1.3). Catalysed by aldehyde dehydrogenase (NAD+): DDQ68_17815.
L-Allothreonine <=> Glycine. L-Allothreonine <=> Glycine + Acetaldehyde (R06171, EC 4.1.2.48). Catalysed by threonine aldolase: DDQ68_08685.
Linamarin <=> Acetone cyanohydrin. Linamarin + H2O <=> Acetone cyanohydrin + beta-D-Glucose (R10040, EC 3.2.1.21). Catalysed by beta-glucosidase: DDQ68_06175, DDQ68_06610; beta-glucosidase: DDQ68_06885.
Acyl-[acyl-carrier protein] <=> Acyl phosphate. Acyl-[acyl-carrier protein] + Orthophosphate <=> Acyl phosphate + Acyl-carrier protein (R12240, EC 2.3.1.274). Catalysed by phosphate acyltransferase: plsX (DDQ68_05480).
Daidzin <=> Daidzein. Daidzin + H2O <=> Daidzein + beta-D-Glucose (R13051, EC 3.2.1.21). Catalysed by beta-glucosidase: DDQ68_06175, DDQ68_06610; beta-glucosidase: DDQ68_06885.
Acyl-[acyl-carrier protein] + Malonyl-[acyl-carrier protein] <=> 3-Oxoacyl-[acyl-carrier protein] + CO2 + Acyl-carrier protein (R02768, EC 2.3.1.179). Catalysed by 3-oxoacyl-[acyl-carrier-protein] synthase II: fabF.

Other genes on the map:
atpB (DDQ68_14045): ATP synthase F0 subunit A [K02108]
DDQ68_14035: F0F1 ATP synthase subunit B [K02109]
atpE (DDQ68_14040): ATP synthase F0 subunit C [K02110]
DDQ68_14025: F0F1 ATP synthase subunit alpha [K02111; EC 7.1.2.2, 7.2.2.1]
atpD (DDQ68_19810): F0F1 ATP synthase subunit beta [K02112; EC 7.1.2.2, 7.2.2.1]
atpH (DDQ68_14030): ATP synthase F1 subunit delta [K02113]
atpC (DDQ68_19815): ATP synthase F1 subunit epsilon [K02114]
atpG (DDQ68_14020): ATP synthase F1 subunit gamma [K02115]
DDQ68_10680: cytochrome c oxidase subunit I [K02274; EC 7.1.1.9]
DDQ68_10685: cytochrome C oxidase subunit II [K02275; EC 7.1.1.9]
DDQ68_05725: cytochrome c oxidase subunit III [K02276; EC 7.1.1.9]
DDQ68_10660: cytochrome oxidase subunit III [K02276; EC 7.1.1.9]
DDQ68_10665: cytochrome oxidase subunit III [K02276; EC 7.1.1.9]
DDQ68_10655: hypothetical protein [K02277; EC 7.1.1.9]
nagB (DDQ68_00570): glucosamine-6-phosphate deaminase [K02564; EC 3.5.99.6]
DDQ68_05885: monofunctional biosynthetic peptidoglycan transglycosylase [K03814; EC 2.4.99.28]
DDQ68_05370: FAD-dependent oxidoreductase [K03885; EC 1.6.5.9]
DDQ68_18025: FAD-dependent oxidoreductase [K03885; EC 1.6.5.9]
DDQ68_18920: FAD-dependent oxidoreductase [K03885; EC 1.6.5.9]
DDQ68_11310: transglycosylase [K05366; EC 2.4.99.28, 3.4.16.4]
pbpC (DDQ68_19630): penicillin-binding protein 1C [K05367; EC 2.4.99.28]
DDQ68_19080: peptidoglycan glycosyltransferase [K05515; EC 3.4.16.4]
dacB (DDQ68_10280): serine-type D-Ala-D-Ala carboxypeptidase/endopeptidase (penicillin-binding protein 4) [K07259; EC 3.4.16.4, 3.4.21.-]
DDQ68_07375: cytochrome C [K08738]

This pathway is Metabolic pathways - Hymenobacter nivis.
KEGG pathway hnv01100

Modules complete in this genome:
Lysine biosynthesis, DAP aminotransferase pathway, aspartate => lysine (M00527)
Valine/isoleucine biosynthesis, pyruvate => valine / 2-oxobutanoate => isoleucine (M00019)
Cysteine biosynthesis, serine => cysteine (M00021)
Tryptophan biosynthesis, chorismate => tryptophan (M00023)
De novo purine biosynthesis, PRPP + glutamine => IMP (M00048)
Adenine ribonucleotide biosynthesis, IMP => ADP,ATP (M00049)
beta-Oxidation, acyl-CoA synthesis (M00086)
CMP-KDO biosynthesis, ribulose-5P => CMP-KDO (M00063)
ADP-LDmanHep biosynthesis, sedoheptulose-7P => ADP-LDmanHep (M00064)
NADH:quinone oxidoreductase, prokaryotes (M00144)
Citrate cycle, second carbon oxidation, 2-oxoglutarate => oxaloacetate (M00011)
Glycolysis, core module involving three-carbon compounds (M00002)
Gluconeogenesis, oxaloacetate => fructose-6P (M00003)
Pentose phosphate pathway, non-oxidative phase, fructose-6P => ribose-5P (M00007)
Coenzyme A biosynthesis, pantothenate => CoA (M00120)
Heme biosynthesis, plants and bacteria, glutamate => heme (M00121)
Cobalamin biosynthesis, cobyrinate a,c-diamide => cobalamin (M00122)
Cytochrome c oxidase, prokaryotes (M00155)
Glycine cleavage system (M00621)
Galactose degradation, Leloir pathway, galactose => alpha-D-glucose-1P (M00632)
UDP-Gal biosynthesis, Gal => UDP-Gal (M00554)
Isoleucine biosynthesis, threonine => 2-oxobutanoate => isoleucine (M00570)
F-type ATPase, prokaryotes and chloroplasts (M00157)
Phosphate acetyltransferase-acetate kinase pathway, acetyl-CoA => acetate (M00579)
Leucine biosynthesis, 2-oxoisovalerate => 2-oxoisocaproate (M00432)
Fatty acid biosynthesis, elongation (M00083)
Pyruvate oxidation, pyruvate => acetyl-CoA (M00307)
dTDP-L-Rha biosynthesis, Glc-1P => dTDP-L-Rha (M00793)
Lipoic acid biosynthesis, plants and bacteria, octanoyl-ACP => dihydrolipoyl-E2/H (M00881)
Proline metabolism (M00972)
NAD biosynthesis, tryptophan => quinolinate => NAD (M00912)
GDP-L-Fuc biosynthesis, GDP-Man => GDP-L-Fuc (M01016)
UDP-GalNAcA biosynthesis, UDP-GlcNAc => UDP-GalNAcA (M01036)
UDP-Galf biosynthesis, UDP-Glc => UDP-Galf (M01004)
dTDP-D-Fuc4NAc biosynthesis, Glc-1P => dTDP-D-Fuc4NAc (M01025)
GDP-Man biosynthesis, Fru-6P => GDP-Man (M01000)

Related pathways:
Glycolysis / Gluconeogenesis; Citrate cycle (TCA cycle); Pentose phosphate pathway; Pentose and glucuronate interconversions; Fructose and mannose metabolism; Galactose metabolism; Ascorbate and aldarate metabolism; Fatty acid biosynthesis; Fatty acid degradation; Ubiquinone and other terpenoid-quinone biosynthesis; Oxidative phosphorylation; Arginine biosynthesis; Purine metabolism; Pyrimidine metabolism; Alanine, aspartate and glutamate metabolism; Glycine, serine and threonine metabolism; Monobactam biosynthesis; Cysteine and methionine metabolism; Valine, leucine and isoleucine degradation; Valine, leucine and isoleucine biosynthesis; Lysine biosynthesis; Lysine degradation; Arginine and proline metabolism; Histidine metabolism; Tyrosine metabolism; Phenylalanine metabolism; Chlorocyclohexane and chlorobenzene degradation; Benzoate degradation; Fluorobenzoate degradation; Tryptophan metabolism; Phenylalanine, tyrosine and tryptophan biosynthesis; Novobiocin biosynthesis; beta-Alanine metabolism; Taurine and hypotaurine metabolism; Phosphonate and phosphinate metabolism; Selenocompound metabolism; Cyanoamino acid metabolism; D-Amino acid metabolism; Glutathione metabolism; Starch and sucrose metabolism; Other glycan degradation; Amino sugar and nucleotide sugar metabolism; Streptomycin biosynthesis; Polyketide sugar unit biosynthesis; Acarbose and validamycin biosynthesis; Lipopolysaccharide biosynthesis; O-Antigen nucleotide sugar biosynthesis; O-Antigen repeat unit biosynthesis; Exopolysaccharide biosynthesis; Peptidoglycan biosynthesis; Teichoic acid biosynthesis; Glycerolipid metabolism; Inositol phosphate metabolism; Glycerophospholipid metabolism; alpha-Linolenic acid metabolism; Sphingolipid metabolism; Pyruvate metabolism; Toluene degradation; Chloroalkane and chloroalkene degradation; Aminobenzoate degradation; Glyoxylate and dicarboxylate metabolism; Nitrotoluene degradation; Propanoate metabolism; Styrene degradation; Butanoate metabolism; C5-Branched dibasic acid metabolism; One carbon pool by folate; Methane metabolism; Carbon fixation by Calvin cycle; Other carbon fixation pathways; Thiamine metabolism; Riboflavin metabolism; Vitamin B6 metabolism; Nicotinate and nicotinamide metabolism; Pantothenate and CoA biosynthesis; Biotin metabolism; Lipoic acid metabolism; Folate biosynthesis; Porphyrin metabolism; Terpenoid backbone biosynthesis; Carotenoid biosynthesis; Pinene, camphor and geraniol degradation; Nitrogen metabolism; Sulfur metabolism; Degradation of flavonoids; Biosynthesis of various plant secondary metabolites; Biosynthesis of unsaturated fatty acids
